One subsystem of KBase model GCF_000202835.1, a genome-scale metabolic model of Acidiphilium multivorum AIU301: 13 reactions and 6 genes.
The model file names no subsystems; reactions are grouped by the subsystem or pathway that their identifiers have in BiGG, VMH, KEGG or MetaCyc, so a group may be only a fragment of its pathway.

1. chorismate:L-glutamine aminotransferase, EC 2.6.1.85
   L-Glutamine + Chorismate <-> L-Glutamate + ADC  (cytosol)
   Genes: ACMV_RS06310

2. 7,8-dihydropteroate:L-glutamate ligase (ADP-forming), EC 6.3.2.12, 6.3.2.17
   ATP + L-Glutamate + Dihydropteroate -> ADP + Phosphate + H+ + Dihydrofolate  (cytosol)
   Genes: ACMV_RS05275

3. Tetrahydrofolate:L-glutamate gamma-ligase (ADP-forming), EC 6.3.2.17
   ATP + L-Glutamate + Tetrahydrofolate -> ADP + Phosphate + H+ + THF-L-glutamate  (cytosol)
   Genes: ACMV_RS05275

4. 4-amino-4-deoxychorismate pyruvate-lyase, EC 4.1.3.38
   ADC -> Pyruvate + H+ + ABEE  (cytosol)

5. 2-amino-4-hydroxy-6-hydroxymethyl-7,8-dihydropteridine-diphosphate:4-aminobenzoate 2-amino-4-hydroxydihydropteridine-6-methenyltransferase, EC 2.5.1.15
   ABEE + 2-Amino-4-hydroxy-6-hydroxymethyl-7-8-dihydropteridinediphosphate -> PPi + H+ + Dihydropteroate  (cytosol)
   Genes: ACMV_RS05415

6. 2-amino-4-hydroxy-6-hydroxymethyl-7,8-dihydropteridine:4-aminobenzoate 2-amino-4-hydroxydihydropteridine-6-methenyltransferase, EC 2.5.1.15
   ABEE + 6-hydroxymethyl dihydropterin <-> H2O + Dihydropteroate  (cytosol)
   Genes: ACMV_RS05415

7. GTP 8,9-hydrolase, EC 3.5.4.16
   H2O + GTP -> Formamidopyrimidine nucleoside triphosphate  (cytosol)
   Genes: ACMV_RS14825

8. formamidopyrimidine nucleoside triphosphate amidohydrolase, EC 3.5.4.16
   H2O + Formamidopyrimidine nucleoside triphosphate <-> Formate + H+ + 2,5-Diaminopyrimidine nucleoside triphosphate  (cytosol)
   Genes: ACMV_RS14825

9. 2,5-Diaminopyrimidine nucleoside triphosphate mutase, EC 3.5.4.16
   2,5-Diaminopyrimidine nucleoside triphosphate <-> 2,5-Diamino-6-(5'-triphosphoryl-3',4'-trihydroxy-2'-oxopentyl)- amino-4-oxopyrimidine  (cytosol)
   Genes: ACMV_RS14825

10. 2-Amino-4-hydroxy-6-(erythro-1,2,3-trihydroxypropyl) dihydropteridine triphosphate hydrolase, EC 3.5.4.16
   2,5-Diamino-6-(5'-triphosphoryl-3',4'-trihydroxy-2'-oxopentyl)- amino-4-oxopyrimidine -> H2O + 7,8-Dihydroneopterin 3'-triphosphate  (cytosol)
   Genes: ACMV_RS14825

11. 2-Amino-4-hydroxy-6-(erythro-1,2,3-trihydroxypropyl) dihydropteridine triphosphate phosphohydrolase (alkaline optimum), EC 3.1.3.1
   3 H2O + 7,8-Dihydroneopterin 3'-triphosphate -> 3 Phosphate + 3 H+ + Dihydroneopterin  (cytosol)

12. 2-amino-4-hydroxy-6-(D-erythro-1,2,3-trihydroxypropyl)-7,8-dihydropteridine glycolaldehyde-lyase, EC 4.1.2.25
   Dihydroneopterin <-> Glycolaldehyde + 6-hydroxymethyl dihydropterin  (cytosol)
   Genes: ACMV_RS13910

13. ATP:2-amino-4-hydroxy-6-hydroxymethyl-7,8-dihydropteridine 6'-pyrophosphotransferase, EC 2.7.6.3
   ATP + 6-hydroxymethyl dihydropterin <-> AMP + H+ + 2-Amino-4-hydroxy-6-hydroxymethyl-7-8-dihydropteridinediphosphate  (cytosol)
   Genes: ACMV_RS02970

Genes: ACMV_RS05415, ACMV_RS13910, ACMV_RS14825, ACMV_RS02970, ACMV_RS06310, ACMV_RS05275

Subsystem: Folate biosynthesis